Transport, Outer Membrane in an organism or community that the file does not name
Subsystem of NT5040 (franciscozorrilla/melanie_screen_GEMs), a genome-scale metabolic model of an organism or community that the file does not name. It holds 7 reactions and 2 genes.
The model file names no subsystems; reactions are grouped by the subsystem or pathway that their identifiers have in BiGG, VMH, KEGG or MetaCyc, so a group may be only a fragment of its pathway.

1. 3,4DHBZt2
   3,4-Dihydroxybenzoate [extracellular space] <-> 3,4-Dihydroxybenzoate [periplasm]

2. 3-methylbutanoic acid transport via diffusion (extracellular to periplasm)
   3-Methylbutanoic acid [extracellular space] <-> 3-Methylbutanoic acid [periplasm]
   Genes: NZ_DS499546_1_95

3. Cromate transport via diffusion (extracellular to periplasm)
   Chromate [extracellular space] <-> Chromate [periplasm]
   Genes: NZ_DS499546_1_95

4. Guanine transport via diffusion (extracellular to periplasm)
   Guanine [extracellular space] <-> Guanine [periplasm]
   Genes: NZ_DS499546_1_95

5. 4-hydroxyphenylacetate transport via diffusion (extracellular to periplasm)
   4-Hydroxyphenylacetate [extracellular space] <-> 4-Hydroxyphenylacetate [periplasm]
   Genes: NZ_DS499544_1_20

6. Protoheme transport irreversible out via diffusion (periplasm to extracellular)
   Protoheme [periplasm] -> Protoheme [extracellular space]

7. Toluene  outer membrane porin transport
   Toluene [extracellular space] <-> Toluene [periplasm]
   Genes: NZ_DS499546_1_95

Genes: NZ_DS499546_1_95, NZ_DS499544_1_20